AGORA 1.03 Sutterella wadsworthensis 3_1_45B: Reactions with no subsystem
Organism: Sutterella wadsworthensis 3_1_45B
15 reactions and 18 genes.

reaction | equation | compartment | EC | gene rule | PMID
ATP synthase (four protons for one ATP) | ADP [cytosol] + 4 H+ [extracellular space] + phosphate [cytosol] => ATP [cytosol] + H2O [cytosol] + 3 H+ [cytosol] | several | - | 742821.3.peg.260 and 742821.3.peg.261 and 742821.3.peg.262 and 742821.3.peg.263 and 742821.3.peg.264 and 742821.3.peg.265 and 742821.3.peg.266 and 742821.3.peg.267 | -
cytochrome oxidase bd (ubiquinol-8: 2 protons) | 2 H+ [cytosol] + 0.5 O2 [cytosol] + Ubiquinol-8 [cytosol] => H2O [cytosol] + 2 H+ [extracellular space] + Ubiquinone-8 [cytosol] | several | - | 742821.3.peg.1816 and 742821.3.peg.1817 | -
formate dehydrogenase (quinone-8: 2 protons) | Formate [cytosol] + 3 H+ [cytosol] + Ubiquinone-8 [cytosol] => CO2 [cytosol] + 2 H+ [extracellular space] + Ubiquinol-8 [cytosol] | several | 1.2.2.1 | 742821.3.peg.1196 | -
frdo | Reduced ferredoxin + NADP+ => Oxidized ferredoxin + H+ + NADPH | cytosol | 1.18.1.2 | 742821.3.peg.1231 | -
hydrogenase (ubiquinone-8: 2 protons) | Hydrogen [cytosol] + 2 H+ [cytosol] + Ubiquinone-8 [cytosol] => 2 H+ [extracellular space] + Ubiquinol-8 [cytosol] | several | - | 742821.3.peg.1817 and 742821.3.peg.37 and 742821.3.peg.38 and 742821.3.peg.39 | -
Cytochrome c nitrite reductase | 6 Ferricytochrome c + 2 H2O + Ammonium <=> 6 Ferrocytochrome C + 8 H+ + Nitrite | cytosol | - | 742821.3.peg.599 | -
biomass534 | 0.0078094 acyl carrier protein + 0.092476 Peptidoglycan polymer (n subunits) + 0.50006 L-alanine + 0.0078094 S-Adenosyl-L-methionine + 0.28827 L-argininium(1+) + 0.23468 L-asparagine + 0.23468 L-aspartate(1-) + 40.1701 ATP + 0.0078094 calcium(2+) + 0.0078094 Chloride + 0.0078094 CoA + 0.0078094 Co2+ + 0.12988 CTP + 0.0078094 Cu2+ + 0.08898 L-cysteine + 1.2407 dCTP + 1.2407 dGTP + DNA replication + 0.0078094 FAD + 0.0078094 Fe2+ + 0.0078094 Fe3+ + 0.25601 L-glutamine + 0.25601 L-glutamate(1-) + 0.5958 Glycine + 0.2091 GTP + 34.7965 H2O + 0.092623 L-histidine + 0.28255 L-isoleucine + 0.0078094 potassium + 0.43866 L-leucine + 0.33355 L-lysinium(1+) + 0.14934 L-methionine + 0.0078094 magnesium + 0.0078094 Mn2+ + 0.0078094 NAD+ + 0.0078094 NADP+ + 0.18056 L-phenylalanine + 0.21543 L-proline + Protein biosynthesis + 0.0078094 Pyridoxal 5-phosphate + 0.0078094 Riboflavin + RNA transcription + 0.2097 L-serine + 0.0078094 sulfate + 0.24665 L-threonine + 0.055157 L-tryptophan + 0.13425 L-tyrosine + 0.092476 Undecaprenyl diphosphate + 0.14027 UTP + 0.4116 L-valine + 0.0078094 Zinc => 0.092476 Peptidoglycan polymer (n-1 subunits) + 40 ADP + 0.0078094 apoprotein + Produced biomass + 1.2181 dATP + 1.2181 dTTP + 40 H+ + 39.9922 phosphate + 0.60426 Diphosphate | cytosol | - | - | -
cytochrome oxidase bd (menaquinol-8: 2 protons) | 2 H+ [cytosol] + Menaquinol 8 [cytosol] + 0.5 O2 [cytosol] => H2O [cytosol] + 2 H+ [extracellular space] + Menaquinone 8 [cytosol] | several | - | 742821.3.peg.1816 and 742821.3.peg.1817 | -
Hydrogenase (menaquinone8: 2 protons) | Hydrogen [cytosol] + 2 H+ [cytosol] + Menaquinone 8 [cytosol] => 2 H+ [extracellular space] + Menaquinol 8 [cytosol] | several | - | 742821.3.peg.37 and 742821.3.peg.38 | -
Dimethyl sulfoxide reductase (Menaquinol 8) | Dimethyl sulfoxide + Menaquinol 8 => Dimethyl sulfide + H2O + Menaquinone 8 | cytosol | - | 742821.3.peg.2228 | -
Trimethylamine N-oxide reductase (menaquinol 8) | H+ + Menaquinol 8 + Trimethylamine N-oxide => H2O + Menaquinone 8 + trimethylamine | cytosol | - | 742821.3.peg.2228 | -
Dimethyl sulfoxide reductase (Demethylmenaquinol 8) | 2-Demethylmenaquinol 8 + Dimethyl sulfoxide => 2-Demethylmenaquinone 8 + Dimethyl sulfide + H2O | cytosol | - | 742821.3.peg.2228 | -
Hydrogenase (Demethylmenaquinone-8: 2 protons) | 2-Demethylmenaquinone 8 + Hydrogen => 2-Demethylmenaquinol 8 | cytosol | 1.18.99.1 | 742821.3.peg.37 and 742821.3.peg.38 | -
Trimethylamine N-oxide reductase (demethylmenaquinol 8) | 2-Demethylmenaquinol 8 + H+ + Trimethylamine N-oxide => 2-Demethylmenaquinone 8 + H2O + trimethylamine | cytosol | - | 742821.3.peg.2228 | -
Trimethylamine N-oxide reductase demethylmenaquinol 8 (extracellular) | 2-Demethylmenaquinol 8 [cytosol] + H+ [extracellular space] + Trimethylamine N-oxide [extracellular space] <=> 2-Demethylmenaquinone 8 [cytosol] + H2O [extracellular space] + trimethylamine [extracellular space] | several | - | 742821.3.peg.1631 | -

Genes: 742821.3.peg.260, 742821.3.peg.261, 742821.3.peg.262, 742821.3.peg.263, 742821.3.peg.264, 742821.3.peg.265, 742821.3.peg.266, 742821.3.peg.267, 742821.3.peg.1816, 742821.3.peg.1817, 742821.3.peg.2228, 742821.3.peg.1196, 742821.3.peg.1231, 742821.3.peg.37, 742821.3.peg.38, 742821.3.peg.39, 742821.3.peg.599, 742821.3.peg.1631